A KEGG organism pathway
Organism: Mitsuaria sp. 7 (Prokaryotes > Bacteria > Betaproteobacteria > Roseateles) (part 4 of 7)
Derived from the reference map by orthology, which does not show that the pathway is active here.

Reaction sequence 55
6. 2-Amino-3-carboxymuconate semialdehyde <=> Quinolinate. Quinolinate + H2O <=> 2-Amino-3-carboxymuconate semialdehyde (R04293). Non-enzymatic.
7. Quinolinate <=> Nicotinate D-ribonucleotide. Reaction R03348 (ABE85_22055), as in step 3 of reaction sequence 20.
8. Nicotinate D-ribonucleotide <=> Deamino-NAD+. Reaction R03005 (ABE85_00575), as in step 4 of reaction sequence 20.
9. Deamino-NAD+ <=> NAD+. Reaction R00257 (nadE), as in step 5 of reaction sequence 20.

Reaction sequence 56 (genes listed for only part of it)
1. L-Glutamine <=> Carbamoyl phosphate. 2 ATP + L-Glutamine + HCO3- + H2O <=> 2 ADP + Orthophosphate + L-Glutamate + Carbamoyl phosphate (R00575, EC 6.3.5.5). Catalysed by carbamoyl-phosphate synthase large subunit: carB (ABE85_04335); carbamoyl-phosphate synthase small subunit: ABE85_04330.
2. Carbamoyl phosphate <=> N-Carbamoyl-L-aspartate. Reaction R01397. No gene is listed for this step.
3. N-Carbamoyl-L-aspartate <=> (S)-Dihydroorotate. (S)-Dihydroorotate + H2O <=> N-Carbamoyl-L-aspartate (R01993, EC 3.5.2.3). Catalysed by dihydroorotase: ABE85_16695.
4. (S)-Dihydroorotate <=> Orotate. (S)-Dihydroorotate + Quinone <=> Orotate + Hydroquinone (R01868, EC 1.3.5.2). Catalysed by dihydroorotate dehydrogenase: ABE85_10460.
5. Orotate + 5-Phospho-alpha-D-ribose 1-diphosphate <=> Orotidine 5'-phosphate. Orotidine 5'-phosphate + Diphosphate <=> Orotate + 5-Phospho-alpha-D-ribose 1-diphosphate (R01870, EC 2.4.2.10). Catalysed by orotate phosphoribosyltransferase: ABE85_23725.
6. Orotidine 5'-phosphate <=> UMP. Orotidine 5'-phosphate <=> UMP + CO2 (R00965, EC 4.1.1.23). Catalysed by orotidine-5'-phosphate decarboxylase: ABE85_24530.

Reaction sequence 57 (genes listed for only part of it)
1. L-Leucine <=> 4-Methyl-2-oxopentanoate. L-Leucine + 2-Oxoglutarate <=> 4-Methyl-2-oxopentanoate + L-Glutamate (R01090, EC 2.6.1.42). Catalysed by branched-chain amino acid aminotransferase: ABE85_21900.
2. 4-Methyl-2-oxopentanoate + Enzyme N6-(lipoyl)lysine => [Dihydrolipoyllysine-residue (2-methylpropanoyl)transferase] S-(3-methylbutanoyl)dihydrolipoyllysine. Reaction R07601 then R07602. No gene is listed for this step.
3. [Dihydrolipoyllysine-residue (2-methylpropanoyl)transferase] S-(3-methylbutanoyl)dihydrolipoyllysine <=> 3-Methylbutanoyl-CoA + Enzyme N6-(dihydrolipoyl)lysine. Reaction R04097. No gene is listed for this step.
4. Enzyme N6-(dihydrolipoyl)lysine <=> Enzyme N6-(lipoyl)lysine. Reaction R07618 (ABE85_00120, ABE85_14000), as in step 6 of reaction sequence 4.
5. From the product of step 3: 3-Methylbutanoyl-CoA <=> 3-Methylcrotonyl-CoA. 3-Methylbutanoyl-CoA + FAD <=> 3-Methylcrotonyl-CoA + FADH2 (R04095, EC 1.3.8.4, 1.3.8.7). Catalysed by acyl-CoA dehydrogenase: ABE85_23290; isovaleryl-CoA dehydrogenase: ABE85_18500.
6. 3-Methylcrotonyl-CoA <=> 3-Methylglutaconyl-CoA. Reaction R04138. No gene is listed for this step.
7. 3-Methylglutaconyl-CoA <=> (S)-3-Hydroxy-3-methylglutaryl-CoA. (S)-3-Hydroxy-3-methylglutaryl-CoA <=> 3-Methylglutaconyl-CoA + H2O (R02085, EC 4.2.1.18). Catalysed by methylglutaconyl-CoA hydratase: ABE85_25350.
8. (S)-3-Hydroxy-3-methylglutaryl-CoA <=> Acetoacetate. (S)-3-Hydroxy-3-methylglutaryl-CoA <=> Acetyl-CoA + Acetoacetate (R01360, EC 4.1.3.4). Catalysed by hydroxymethylglutaryl-CoA lyase: ABE85_26070.

Reaction sequence 58 (genes listed for only part of it)
1. D-Erythrose 4-phosphate <=> 4-Phospho-D-erythronate. Reaction R01825. No gene is listed for this step.
2. 4-Phospho-D-erythronate <=> 2-Oxo-3-hydroxy-4-phosphobutanoate. Reaction R04210. No gene is listed for this step.
3. 2-Oxo-3-hydroxy-4-phosphobutanoate <=> O-Phospho-4-hydroxy-L-threonine. O-Phospho-4-hydroxy-L-threonine + 2-Oxoglutarate <=> 2-Oxo-3-hydroxy-4-phosphobutanoate + L-Glutamate (R05085, EC 2.6.1.52). Catalysed by phosphoserine aminotransferase: ABE85_11895.
4. O-Phospho-4-hydroxy-L-threonine <=> 2-Amino-3-oxo-4-phosphonooxybutyrate. O-Phospho-4-hydroxy-L-threonine + NAD+ <=> 2-Amino-3-oxo-4-phosphonooxybutyrate + NADH + H+ (R05681, EC 1.1.1.262). Catalysed by 4-hydroxythreonine-4-phosphate dehydrogenase: ABE85_15990.
5. 2-Amino-3-oxo-4-phosphonooxybutyrate <=> 3-Amino-2-oxopropyl phosphate. 2-Amino-3-oxo-4-phosphonooxybutyrate <=> 3-Amino-2-oxopropyl phosphate + CO2 (R07406, EC 1.1.1.262). Catalysed by 4-hydroxythreonine-4-phosphate dehydrogenase: ABE85_15990.
6. 3-Amino-2-oxopropyl phosphate <=> Pyridoxine phosphate. 3-Amino-2-oxopropyl phosphate + 1-Deoxy-D-xylulose 5-phosphate <=> Pyridoxine phosphate + Orthophosphate + 2 H2O (R05838, EC 2.6.99.2). Catalysed by pyridoxine 5-phosphate synthase: ABE85_17425.
7. Pyridoxine phosphate <=> Pyridoxal phosphate. Pyridoxine phosphate + Oxygen <=> Hydrogen peroxide + Pyridoxal phosphate (R00278, EC 1.4.3.5). Catalysed by pyridoxamine 5'-phosphate oxidase: ABE85_06060.

Reaction sequence 59 (genes listed for only part of it)
1. D-Glucose 1-phosphate <=> CDP-glucose. CTP + D-Glucose 1-phosphate <=> Diphosphate + CDP-glucose (R00956, EC 2.7.7.33). Catalysed by glucose-1-phosphate cytidylyltransferase: ABE85_08505.
2. CDP-glucose <=> CDP-4-dehydro-6-deoxy-D-glucose. CDP-glucose <=> CDP-4-dehydro-6-deoxy-D-glucose + H2O (R02426, EC 4.2.1.45). Catalysed by CDP-glucose 4,6-dehydratase: ABE85_08510.
3. CDP-4-dehydro-6-deoxy-D-glucose <=> CDP-4-dehydro-3,6-dideoxy-D-glucose. CDP-4-dehydro-3,6-dideoxy-D-glucose + NAD+ + H2O <=> CDP-4-dehydro-6-deoxy-D-glucose + NADH + H+ (R03391, EC 1.17.1.1). Catalysed by CDP-4-dehydro-6-deoxyglucose reductase, E3: ABE85_08530, ABE85_11600; CDP-4-dehydro-6-deoxyglucose reductase, E1: ABE85_08515. Alternatively: CDP-4-dehydro-3,6-dideoxy-D-glucose + NADP+ + H2O <=> CDP-4-dehydro-6-deoxy-D-glucose + NADPH + H+ (R03392, EC 1.17.1.1). Catalysed by CDP-4-dehydro-6-deoxyglucose reductase, E3: ABE85_08530, ABE85_11600; CDP-4-dehydro-6-deoxyglucose reductase, E1: ABE85_08515.
4. CDP-4-dehydro-3,6-dideoxy-D-glucose <=> CDP-3,6-dideoxy-D-glucose. Reaction R04265. No gene is listed for this step.
5. CDP-3,6-dideoxy-D-glucose <=> CDP-3,6-dideoxy-D-mannose (R04266, EC 5.1.3.10). Catalysed by CDP-paratose 2-epimerase: ABE85_08525.

Reaction sequence 60 (genes listed for only part of it)
1. L-Tyrosine <=> 3-(4-Hydroxyphenyl)pyruvate. Reaction R00734 (ABE85_10190, ABE85_21795), as in step 3 of reaction sequence 33.
2. 3-(4-Hydroxyphenyl)pyruvate <=> Homogentisate. Reaction R02521. No gene is listed for this step.
3. Homogentisate <=> 4-Maleylacetoacetate. Homogentisate + Oxygen <=> 4-Maleylacetoacetate (R02519, EC 1.13.11.5). Catalysed by homogentisate 1,2-dioxygenase: ABE85_00295.
4. 4-Maleylacetoacetate <=> 4-Fumarylacetoacetate (R03181, EC 5.2.1.2). Catalysed by maleylacetoacetate isomerase: ABE85_00155.
5. 4-Fumarylacetoacetate <=> Acetoacetate + Fumarate. Acetoacetate + Fumarate <=> 4-Fumarylacetoacetate + H2O (R01364, EC 3.7.1.2). Catalysed by fumarylacetoacetase: ABE85_00290.

Reaction sequence 61 (genes listed for only part of it)
1. L-Valine <=> 3-Methyl-2-oxobutanoic acid. Reaction R01214 (ABE85_21900), as in step 5 of reaction sequence 5.
2. 3-Methyl-2-oxobutanoic acid <=> 2-Dehydropantoate. 5,10-Methylenetetrahydrofolate + 3-Methyl-2-oxobutanoic acid + H2O <=> Tetrahydrofolate + 2-Dehydropantoate (R01226, EC 2.1.2.11). Catalysed by 3-methyl-2-oxobutanoate hydroxymethyltransferase: panB (ABE85_22485).
3. 2-Dehydropantoate <=> (R)-Pantoate. (R)-Pantoate + NADP+ <=> 2-Dehydropantoate + NADPH + H+ (R02472, EC 1.1.1.169). Catalysed by 2-dehydropantoate 2-reductase: ABE85_09970, ABE85_16025.
4. New starting compound: L-Aspartate <=> beta-Alanine. Reaction R00489. No gene is listed for this step.
5. (R)-Pantoate + beta-Alanine <=> Pantothenate. ATP + (R)-Pantoate + beta-Alanine <=> AMP + Diphosphate + Pantothenate (R02473, EC 6.3.2.1). Catalysed by pantoate--beta-alanine ligase: ABE85_22480.

Reaction sequence 62 (genes listed for only part of it)
1. Acetyl-CoA <=> Malonyl-CoA. ATP + Acetyl-CoA + HCO3- <=> ADP + Orthophosphate + Malonyl-CoA (R00742, EC 6.4.1.2). Catalysed by acetyl-CoA carboxylase carboxyl transferase subunit alpha: ABE85_01405; acetyl-CoA carboxylase carboxyl transferase subunit beta: ABE85_05605.
2. Malonyl-CoA <=> Malonyl-[acyl-carrier protein]. Malonyl-CoA + Acyl-carrier protein <=> CoA + Malonyl-[acyl-carrier protein] (R01626, EC 2.3.1.39). Catalysed by [acyl-carrier-protein] S-malonyltransferase: ABE85_17485.
3. From the substrate of step 1: Acetyl-CoA <=> Acetyl-[acyl-carrier protein]. Reaction R01624. No gene is listed for this step.
4. Acetyl-[acyl-carrier protein] + Malonyl-[acyl-carrier protein] <=> Acetoacetyl-[acp]. Reaction R04355 (ABE85_06625, ABE85_19095, ABE85_20940, ABE85_17470, ABE85_20925), as in step 1 of reaction sequence 1.
Alternative to steps 3-4: Acetyl-CoA + Malonyl-[acyl-carrier protein] <=> Acetoacetyl-[acp]. Acetyl-CoA + Malonyl-[acyl-carrier protein] <=> Acetoacetyl-[acp] + CoA + CO2 (R10707, EC 2.3.1.180). Catalysed by 3-oxoacyl-[acyl-carrier-protein] synthase III: ABE85_17490.

Reaction sequence 63 (genes listed for only part of it)
1. D-Gluconic acid <=> 2-Dehydro-3-deoxy-D-gluconate. Reaction R01538. No gene is listed for this step.
2. 2-Dehydro-3-deoxy-D-gluconate <=> 2-Dehydro-3-deoxy-6-phospho-D-gluconate. ATP + 2-Dehydro-3-deoxy-D-gluconate <=> ADP + 2-Dehydro-3-deoxy-6-phospho-D-gluconate (R01541, EC 2.7.1.45). Catalysed by 2-dehydro-3-deoxygluconokinase: ABE85_15765.
3. 2-Dehydro-3-deoxy-6-phospho-D-gluconate <=> D-Glyceraldehyde 3-phosphate + Pyruvate (R05605, EC 4.1.2.14). Catalysed by 2-dehydro-3-deoxyphosphogluconate aldolase / (4S)-4-hydroxy-2-oxoglutarate aldolase: ABE85_06080.
4. D-Glyceraldehyde 3-phosphate <=> 3-Phospho-D-glyceroyl phosphate. Reaction R01061 (ABE85_24950), as in step 5 of reaction sequence 8.
5. 3-Phospho-D-glyceroyl phosphate <=> 3-Phospho-D-glycerate. Reaction R01512 (ABE85_19990), as in step 4 of reaction sequence 8.

Reaction sequence 64 (genes listed for only part of it)
1. UDP-N-acetyl-alpha-D-glucosamine <=> UDP-N-acetyl-2-amino-2-deoxy-D-glucuronate. UDP-N-acetyl-alpha-D-glucosamine + 2 NAD+ + H2O <=> UDP-N-acetyl-2-amino-2-deoxy-D-glucuronate + 2 NADH + 2 H+ (R00421, EC 1.1.1.136). Catalysed by UDP-N-acetyl-D-glucosamine/UDP-N-acetyl-D-galactosamine dehydrogenase: ABE85_25855.
2. UDP-N-acetyl-2-amino-2-deoxy-D-glucuronate <=> UDP-2-acetamido-2-deoxy-alpha-D-ribo-hex-3-uluronate. UDP-N-acetyl-2-amino-2-deoxy-D-glucuronate + NAD+ <=> UDP-2-acetamido-2-deoxy-alpha-D-ribo-hex-3-uluronate + NADH + H+ (R10140, EC 1.1.1.335). Catalysed by UDP-N-acetyl-2-amino-2-deoxyglucuronate dehydrogenase: ABE85_17725.
3. UDP-2-acetamido-2-deoxy-alpha-D-ribo-hex-3-uluronate <=> UDP-2-acetamido-3-amino-2,3-dideoxy-alpha-D-glucuronate. UDP-2-acetamido-2-deoxy-alpha-D-ribo-hex-3-uluronate + L-Glutamate <=> UDP-2-acetamido-3-amino-2,3-dideoxy-alpha-D-glucuronate + 2-Oxoglutarate (R10141, EC 2.6.1.98). Catalysed by UDP-2-acetamido-2-deoxy-ribo-hexuluronate aminotransferase: ABE85_17715.
4. UDP-2-acetamido-3-amino-2,3-dideoxy-alpha-D-glucuronate <=> UDP-2,3-diacetamido-2,3-dideoxy-alpha-D-glucuronate. Acetyl-CoA + UDP-2-acetamido-3-amino-2,3-dideoxy-alpha-D-glucuronate <=> CoA + UDP-2,3-diacetamido-2,3-dideoxy-alpha-D-glucuronate (R10100, EC 2.3.1.201). Catalysed by UDP-2-acetamido-3-amino-2,3-dideoxy-glucuronate N-acetyltransferase: ABE85_17720.
5. UDP-2,3-diacetamido-2,3-dideoxy-alpha-D-glucuronate <=> UDP-2,3-diacetamido-2,3-dideoxy-alpha-D-mannuronate. Reaction R09600. No gene is listed for this step.

Reaction sequence 65 (genes listed for only part of it)
1. L-Glutamate <=> 4-Aminobutanoate. Reaction R00261. No gene is listed for this step.
2. 4-Aminobutanoate <=> Succinate semialdehyde. 4-Aminobutanoate + 2-Oxoglutarate <=> Succinate semialdehyde + L-Glutamate (R01648, EC 2.6.1.19). Catalysed by 4-aminobutyrate aminotransferase: ABE85_07425.
3. Succinate semialdehyde <=> Succinate. Succinate semialdehyde + NAD+ + H2O <=> Succinate + NADH + H+ (R00713, EC 1.2.1.16, 1.2.1.24). Catalysed by succinate-semialdehyde dehydrogenase / glutarate-semialdehyde dehydrogenase: gabD (ABE85_00045), ABE85_06835; succinate-semialdehyde dehydrogenase: ABE85_19410. Alternatively: Succinate semialdehyde + NADP+ + H2O <=> Succinate + NADPH + H+ (R00714, EC 1.2.1.16, 1.2.1.79). Catalysed by succinate-semialdehyde dehydrogenase / glutarate-semialdehyde dehydrogenase: gabD, ABE85_06835; succinate-semialdehyde dehydrogenase: ABE85_19410.

Reaction sequence 66 (genes listed for only part of it)
1. L-Methionine <=> S-Adenosyl-L-methionine. Orthophosphate + Diphosphate + S-Adenosyl-L-methionine <=> ATP + L-Methionine + H2O (R00177, EC 2.5.1.6). Catalysed by S-adenosylmethionine synthetase: ABE85_19640.
2. S-Adenosyl-L-methionine <=> S-Adenosyl-L-homocysteine. Reaction R04858. No gene is listed for this step.
3. S-Adenosyl-L-homocysteine <=> L-Homocysteine. S-Adenosyl-L-homocysteine + H2O <=> Adenosine + L-Homocysteine (R00192, EC 3.13.2.1). Catalysed by adenosylhomocysteinase: ABE85_19705.
4. L-Serine + L-Homocysteine <=> L-Cystathionine. Reaction R01290 (ABE85_23015), as in step 1 of reaction sequence 37.

Reaction sequence 67 (genes listed for only part of it)
1. Putrescine <=> gamma-L-Glutamylputrescine. Reaction R07414. No gene is listed for this step.
2. gamma-L-Glutamylputrescine <=> gamma-Glutamyl-gamma-aminobutyraldehyde. gamma-L-Glutamylputrescine + H2O + Oxygen <=> gamma-Glutamyl-gamma-aminobutyraldehyde + Ammonia + Hydrogen peroxide (R07415, EC 1.4.3.-). Catalysed by gamma-glutamylputrescine oxidase: ABE85_07410, ABE85_07440.
3. gamma-Glutamyl-gamma-aminobutyraldehyde <=> 4-(L-gamma-Glutamylamino)butanoate. gamma-Glutamyl-gamma-aminobutyraldehyde + NAD+ + H2O <=> 4-(L-gamma-Glutamylamino)butanoate + NADH + H+ (R07417, EC 1.2.1.99). Catalysed by 4-(gamma-glutamylamino)butanal dehydrogenase: ABE85_19400. Alternatively: gamma-Glutamyl-gamma-aminobutyraldehyde + NADP+ + H2O <=> 4-(L-gamma-Glutamylamino)butanoate + NADPH + H+ (R07418, EC 1.2.1.99). Catalysed by 4-(gamma-glutamylamino)butanal dehydrogenase: ABE85_19400.
4. 4-(L-gamma-Glutamylamino)butanoate <=> 4-Aminobutanoate. Reaction R07419. No gene is listed for this step.

Reaction sequence 68 (genes listed for only part of it)
1. Tetrahydrofolate <=> 5,10-Methylenetetrahydrofolate. Reaction R00945 (glyA), as in step 1 of reaction sequence 53.
2. 5,10-Methylenetetrahydrofolate <=> 5,10-Methenyltetrahydrofolate. 5,10-Methylenetetrahydrofolate + NADP+ <=> 5,10-Methenyltetrahydrofolate + NADPH (R01220, EC 1.5.1.5). Catalysed by methylenetetrahydrofolate dehydrogenase (NADP+) / methenyltetrahydrofolate cyclohydrolase: ABE85_00095.
3. 5,10-Methenyltetrahydrofolate <=> 10-Formyltetrahydrofolate. 5,10-Methenyltetrahydrofolate + H2O <=> 10-Formyltetrahydrofolate + H+ (R01655, EC 3.5.4.9). Catalysed by methylenetetrahydrofolate dehydrogenase (NADP+) / methenyltetrahydrofolate cyclohydrolase: ABE85_00095.
4. 10-Formyltetrahydrofolate <=> Tetrahydrofolate. Reaction R00943. No gene is listed for this step.

Reaction sequence 69 (genes listed for only part of it)
1. Sulfate <=> Adenylyl sulfate. ATP + Sulfate <=> Diphosphate + Adenylyl sulfate (R00529, EC 2.7.7.4). Catalysed by sulfate adenylyltransferase subunit 1: ABE85_15390; sulfate adenylyltransferase subunit 2: ABE85_15385.
2. Adenylyl sulfate <=> 3'-Phosphoadenylyl sulfate. ATP + Adenylyl sulfate <=> ADP + 3'-Phosphoadenylyl sulfate (R00509, EC 2.7.1.25). Catalysed by adenylylsulfate kinase: ABE85_11490.
3. 3'-Phosphoadenylyl sulfate <=> Sulfite. Reaction R02021. No gene is listed for this step.
4. Sulfite <=> Hydrogen sulfide. Hydrogen sulfide + 3 NADP+ + 3 H2O <=> Sulfite + 3 NADPH + 3 H+ (R00858, EC 1.8.1.2). Catalysed by sulfite reductase (NADPH) flavoprotein alpha-component: ABE85_23895; sulfite reductase (NADPH) hemoprotein beta-component: ABE85_15375.

Reaction sequence 70 (genes listed for only part of it)
1. Pyruvate <=> (R)-2-Methylmalate. Reaction R07399. No gene is listed for this step.
2. (R)-2-Methylmalate <=> 2-Methylmaleate. (R)-2-Methylmalate <=> 2-Methylmaleate + H2O (R03896, EC 4.2.1.35). Catalysed by 3-isopropylmalate/(R)-2-methylmalate dehydratase large subunit: ABE85_05560; 3-isopropylmalate/(R)-2-methylmalate dehydratase small subunit: ABE85_05565.
3. 2-Methylmaleate <=> D-erythro-3-Methylmalate. 2-Methylmaleate + H2O <=> D-erythro-3-Methylmalate (R03898, EC 4.2.1.35). Catalysed by 3-isopropylmalate/(R)-2-methylmalate dehydratase large subunit: ABE85_05560; 3-isopropylmalate/(R)-2-methylmalate dehydratase small subunit: ABE85_05565.
4. D-erythro-3-Methylmalate <=> 2-Oxobutanoate. 2-Oxobutanoate + CO2 + NADH + H+ <=> D-erythro-3-Methylmalate + NAD+ (R00994, EC 1.1.1.85). Catalysed by 3-isopropylmalate dehydrogenase: ABE85_05570.

Reaction sequence 71 (genes listed for only part of it)
1. L-Ornithine <=> L-Glutamate 5-semialdehyde. Reaction R00667. No gene is listed for this step.
2. L-Glutamate 5-semialdehyde <=> (S)-1-Pyrroline-5-carboxylate. L-Glutamate 5-semialdehyde <=> (S)-1-Pyrroline-5-carboxylate + H2O (R03314). Non-enzymatic.
3. (S)-1-Pyrroline-5-carboxylate <=> L-Proline. L-Proline + NAD+ <=> (S)-1-Pyrroline-5-carboxylate + NADH + H+ (R01248, EC 1.5.1.2). Catalysed by pyrroline-5-carboxylate reductase: ABE85_22615. Alternatively: L-Proline + NADP+ <=> (S)-1-Pyrroline-5-carboxylate + NADPH + H+ (R01251, EC 1.5.1.2). Catalysed by pyrroline-5-carboxylate reductase: ABE85_22615.
4. L-Proline <=> (S)-1-Pyrroline-5-carboxylate. L-Proline + Quinone <=> (S)-1-Pyrroline-5-carboxylate + Hydroquinone (R01253, EC 1.5.5.2). Catalysed by proline dehydrogenase: ABE85_07120.

Reaction sequence 72 (genes listed for only part of it)
1. 1,6-Anhydro-N-acetyl-beta-muramate <=> N-Acetylmuramic acid 6-phosphate. Reaction R12755. No gene is listed for this step.
2. N-Acetylmuramic acid 6-phosphate <=> N-Acetylmuramate. N-Acetylmuramic acid 6-phosphate + H2O <=> N-Acetylmuramate + Orthophosphate (R11785, EC 3.1.3.105). Catalysed by N-acetyl-D-muramate 6-phosphate phosphatase: ABE85_11870.
3. N-Acetylmuramate <=> N-Acetylmuramic acid alpha-1-phosphate. N-Acetylmuramate + ATP <=> N-Acetylmuramic acid alpha-1-phosphate + ADP (R11024, EC 2.7.1.221). Catalysed by N-acetylmuramate 1-kinase: ABE85_24645.
4. N-Acetylmuramic acid alpha-1-phosphate <=> UDP-N-acetylmuramate. N-Acetylmuramic acid alpha-1-phosphate + UTP <=> UDP-N-acetylmuramate + Diphosphate (R11025, EC 2.7.7.99). Catalysed by N-acetyl-alpha-D-muramate 1-phosphate uridylyltransferase: ABE85_24960.

Reaction sequence 73 (genes listed for only part of it)
1. Dimethylallyl diphosphate + Isopentenyl diphosphate <=> Geranyl diphosphate. Dimethylallyl diphosphate + Isopentenyl diphosphate <=> Diphosphate + Geranyl diphosphate (R01658, EC 2.5.1.1). Catalysed by farnesyl diphosphate synthase: ABE85_26525.
2. Geranyl diphosphate + Isopentenyl diphosphate <=> trans,trans-Farnesyl diphosphate. Geranyl diphosphate + Isopentenyl diphosphate <=> Diphosphate + trans,trans-Farnesyl diphosphate (R02003, EC 2.5.1.10). Catalysed by farnesyl diphosphate synthase: ABE85_26525.
3. trans,trans-Farnesyl diphosphate + Isopentenyl diphosphate <=> Geranylgeranyl diphosphate. Reaction R02061. No gene is listed for this step.

Reaction sequence 74 (genes listed for only part of it)
1. L-Arginine <=> Agmatine. L-Arginine <=> Agmatine + CO2 (R00566, EC 4.1.1.19). Catalysed by arginine decarboxylase: ABE85_12230.
2. Agmatine <=> Putrescine. Reaction R01157. No gene is listed for this step.
3. New starting compound: S-Adenosyl-L-methionine <=> S-Adenosylmethioninamine. Reaction R00178. No gene is listed for this step.
4. S-Adenosylmethioninamine + Putrescine <=> Spermidine. S-Adenosylmethioninamine + Putrescine <=> 5'-Methylthioadenosine + Spermidine (R01920, EC 2.5.1.16). Catalysed by spermidine synthase: ABE85_04170.

Reaction sequence 75 (genes listed for only part of it)
1. UDP-N-acetyl-alpha-D-glucosamine <=> UDP-2-acetamido-2,6-dideoxy-beta-L-arabino-hexos-4-ulose. UDP-N-acetyl-alpha-D-glucosamine <=> UDP-2-acetamido-2,6-dideoxy-beta-L-arabino-hexos-4-ulose + H2O (R09697, EC 4.2.1.115). Catalysed by UDP-N-acetylglucosamine 4,6-dehydratase: ABE85_17660.
2. UDP-2-acetamido-2,6-dideoxy-beta-L-arabino-hexos-4-ulose <=> UDP-2-acetamido-2,6-dideoxy-beta-L-lyxo-4-hexulose. Reaction R12553. No gene is listed for this step.
3. UDP-2-acetamido-2,6-dideoxy-beta-L-lyxo-4-hexulose <=> UDP-2-acetamido-2,6-dideoxy-beta-L-talose. Reaction R12552. No gene is listed for this step.
4. UDP-2-acetamido-2,6-dideoxy-beta-L-talose <=> UDP-N-acetyl-beta-L-fucosamine (R10676, EC 5.1.3.28). Catalysed by UDP-N-acetyl-L-fucosamine synthase: ABE85_17665.

Reaction sequence 76 (genes listed for only part of it)
1. S,S-Dimethyl-beta-propiothetin <=> 3-(Methylthio)propanoate. Reaction R10333. No gene is listed for this step.
2. 3-(Methylthio)propanoate <=> 3-(Methylthio)propanoyl-CoA. ATP + 3-(Methylthio)propanoate + CoA <=> AMP + Diphosphate + 3-(Methylthio)propanoyl-CoA (R10820, EC 6.2.1.44). Catalysed by 3-(methylthio)propionyl---CoA ligase: ABE85_14700.
3. 3-(Methylthio)propanoyl-CoA <=> 3-(Methylthio)acryloyl-CoA. 3-(Methylthio)propanoyl-CoA + Acceptor <=> 3-(Methylthio)acryloyl-CoA + Reduced acceptor (R11130, EC 1.3.99.41). Catalysed by 3-(methylsulfanyl)propanoyl-CoA dehydrogenase: ABE85_14065, ABE85_16810.
4. 3-(Methylthio)acryloyl-CoA <=> Methanethiol + Acetaldehyde. Reaction R10936. No gene is listed for this step.

Further reactions
(25R)-3alpha,7alpha,12alpha-Trihydroxy-5beta-cholestan-26-oyl-CoA <=> (25S)-3alpha,7alpha,12alpha-Trihydroxy-5beta-cholestan-26-oyl-CoA (R08734, EC 5.1.99.4). Catalysed by alpha-methylacyl-CoA racemase: ABE85_02310.
(25R)-3alpha,7alpha-Dihydroxy-5beta-cholestanoyl-CoA <=> (25S)-3alpha,7alpha-Dihydroxy-5beta-cholestanoyl-CoA (R08739, EC 5.1.99.4). Catalysed by alpha-methylacyl-CoA racemase: ABE85_02310.
3-Hydroxypropionyl-CoA <=> Propenoyl-CoA. 3-Hydroxypropionyl-CoA <=> Propenoyl-CoA + H2O (R03045, EC 4.2.1.17). Catalysed by enoyl-CoA hydratase: ABE85_17750.
2-Hydroxymuconate <=> gamma-Oxalocrotonate (R03966, EC 5.3.2.6). Catalysed by 4-oxalocrotonate tautomerase: ABE85_08940, ABE85_14530, ABE85_18965.
2-Hydroxy-5-methyl-cis,cis-muconate <=> 2-Oxo-5-methyl-cis-muconate (R05389, EC 5.3.2.6). Catalysed by 4-oxalocrotonate tautomerase: ABE85_08940, ABE85_14530, ABE85_18965.
3-Oxo-OPC8-CoA <=> OPC6-CoA. OPC6-CoA + Acetyl-CoA <=> CoA + 3-Oxo-OPC8-CoA (R07891, EC 2.3.1.16). Catalysed by acetyl-CoA acyltransferase: ABE85_14640, ABE85_16795.
3-Oxo-OPC6-CoA <=> OPC4-CoA. OPC4-CoA + Acetyl-CoA <=> CoA + 3-Oxo-OPC6-CoA (R07895, EC 2.3.1.16). Catalysed by acetyl-CoA acyltransferase: ABE85_14640, ABE85_16795.
3-Oxo-OPC4-CoA <=> (+)-7-Isojasmonic acid CoA. (+)-7-Isojasmonic acid CoA + Acetyl-CoA <=> CoA + 3-Oxo-OPC4-CoA (R07899, EC 2.3.1.16). Catalysed by acetyl-CoA acyltransferase: ABE85_14640, ABE85_16795.
Acetoacetyl-CoA <=> (R)-3-Hydroxybutanoyl-CoA. (R)-3-Hydroxybutanoyl-CoA + NADP+ <=> Acetoacetyl-CoA + NADPH + H+ (R01977, EC 1.1.1.36). Catalysed by acetoacetyl-CoA reductase: ABE85_00180.
2-Oxoglutarate <=> L-Glutamate. L-Glutamate + NADP+ + H2O <=> 2-Oxoglutarate + Ammonia + NADPH + H+ (R00248, EC 1.4.1.3). Catalysed by glutamate dehydrogenase (NAD(P)+): ABE85_23310.
5'-Methylthioadenosine <=> S-Methyl-5-thio-D-ribose 1-phosphate. 5'-Methylthioadenosine + Orthophosphate <=> Adenine + S-Methyl-5-thio-D-ribose 1-phosphate (R01402, EC 2.4.2.28). Catalysed by purine-nucleoside/S-methyl-5'-thioadenosine phosphorylase / adenosine deaminase: ABE85_00160.
4-Methylthio-2-oxobutanoic acid <=> L-Methionine. 4-Methylthio-2-oxobutanoic acid + L-Glutamate <=> L-Methionine + 2-Oxoglutarate (R07396, EC 2.6.1.57). Catalysed by aromatic-amino-acid transaminase: ABE85_10190, ABE85_21795.
Uroporphyrinogen III <=> Precorrin 2. 2 S-Adenosyl-L-methionine + Uroporphyrinogen III <=> 2 S-Adenosyl-L-homocysteine + Precorrin 2 (R03194, EC 2.1.1.107). Catalysed by uroporphyrin-III C-methyltransferase: ABE85_02290.
Geranylgeranyl diphosphate <=> Prephytoene diphosphate. 2 Geranylgeranyl diphosphate <=> Diphosphate + Prephytoene diphosphate (R02065, EC 2.5.1.32). Catalysed by 15-cis-phytoene synthase: ABE85_14155.
Prephytoene diphosphate <=> 15-cis-Phytoene. Prephytoene diphosphate <=> Diphosphate + 15-cis-Phytoene (R04218, EC 2.5.1.32). Catalysed by 15-cis-phytoene synthase: ABE85_14155.
5-Methylphenazine-1-carboxylate <=> Pyocyanine. 5-Methylphenazine-1-carboxylate + NADH + Oxygen <=> Pyocyanine + NAD+ + CO2 + H2O (R11346, EC 1.14.13.218). Catalysed by 5-methylphenazine-1-carboxylate 1-monooxygenase: ABE85_21150.
5-Oxopentanoate <=> Glutarate. 5-Oxopentanoate + NAD+ + H2O <=> Glutarate + NADH + H+ (R02401, EC 1.2.1.20). Catalysed by succinate-semialdehyde dehydrogenase / glutarate-semialdehyde dehydrogenase: gabD, ABE85_06835.
Glutarate <=> Glutaryl-CoA. Glutarate + Succinyl-CoA <=> Glutaryl-CoA + Succinate (R13035, EC 2.8.3.-). Catalysed by glutaryl-CoA transferase: ABE85_25530.
Glutaryl-CoA <=> Crotonoyl-CoA. Glutaryl-CoA + Electron-transferring flavoprotein <=> Crotonoyl-CoA + Reduced electron-transferring flavoprotein + CO2 (R02488, EC 1.3.8.6). Catalysed by glutaryl-CoA dehydrogenase: ABE85_02440.
Delta1-Piperideine-2-carboxylate <=> L-Pipecolate. L-Pipecolate + NADP+ <=> Delta1-Piperideine-2-carboxylate + NADPH + H+ (R02203, EC 1.5.1.1). Catalysed by 1-piperideine-2-carboxylate/1-pyrroline-2-carboxylate reductase [NAD(P)H]: ABE85_00125.
L-2-Aminoadipate 6-semialdehyde <=> L-2-Aminoadipate (R13037). Catalysed by L-aminoadipate-semialdehyde dehydrogenase: ABE85_25275.
L-2-Aminoadipate <=> 2-Oxoadipate. L-2-Aminoadipate + 2-Oxoglutarate <=> 2-Oxoadipate + L-Glutamate (R01939, EC 2.6.1.39). Catalysed by 2-aminoadipate transaminase: ABE85_21090.
5-Phospho-alpha-D-ribose 1-diphosphate <=> 1-(5-Phospho-D-ribosyl)-ATP. 1-(5-Phospho-D-ribosyl)-ATP + Diphosphate <=> ATP + 5-Phospho-alpha-D-ribose 1-diphosphate (R01071, EC 2.4.2.17). Catalysed by ATP phosphoribosyltransferase regulatory subunit: hisZ (ABE85_13875).
1-(5-Phospho-D-ribosyl)-ATP <=> Phosphoribosyl-AMP. 1-(5-Phospho-D-ribosyl)-ATP + H2O <=> Phosphoribosyl-AMP + Diphosphate (R04035, EC 3.6.1.31). Catalysed by phosphoribosyl-ATP pyrophosphohydrolase: ABE85_16215.
Phosphoribosyl-AMP <=> 5-(5-Phospho-D-ribosylaminoformimino)-1-(5-phosphoribosyl)-imidazole-4-carboxamide. Phosphoribosyl-AMP + H2O <=> 5-(5-Phospho-D-ribosylaminoformimino)-1-(5-phosphoribosyl)-imidazole-4-carboxamide (R04037, EC 3.5.4.19). Catalysed by phosphoribosyl-AMP cyclohydrolase: hisI (ABE85_16220).
N-(5'-Phospho-D-1'-ribulosylformimino)-5-amino-1-(5''-phospho-D-ribosyl)-4-imidazolecarboxamide <=> D-erythro-1-(Imidazol-4-yl)glycerol 3-phosphate. N-(5'-Phospho-D-1'-ribulosylformimino)-5-amino-1-(5''-phospho-D-ribosyl)-4-imidazolecarboxamide + L-Glutamine <=> D-erythro-1-(Imidazol-4-yl)glycerol 3-phosphate + 1-(5'-Phosphoribosyl)-5-amino-4-imidazolecarboxamide + L-Glutamate (R04558, EC 4.3.2.10). Catalysed by imidazole glycerol-phosphate synthase subunit HisF: ABE85_17645; imidazole glycerol-phosphate synthase subunit HisH: ABE85_17640.
L-Histidinol phosphate <=> L-Histidinol. L-Histidinol phosphate + H2O <=> L-Histidinol + Orthophosphate (R03013, EC 3.1.3.15). Catalysed by histidinol-phosphatase: ABE85_02855.
alpha-D-Glucose 6-phosphate <=> beta-D-Glucose 6-phosphate (R02739, EC 5.1.3.15). Catalysed by glucose-6-phosphate 1-epimerase: ABE85_20885.
2-Phosphoglycolate <=> Glycolate. 2-Phosphoglycolate + H2O <=> Glycolate + Orthophosphate (R01334, EC 3.1.3.18). Catalysed by phosphoglycolate phosphatase: ABE85_17290, ABE85_20465.
Glycolate + Oxygen <=> Glyoxylate + Hydrogen peroxide (R00475, EC 1.1.3.15). Catalysed by glycolate dehydrogenase FAD-linked subunit: ABE85_21335; glycolate dehydrogenase FAD-binding subunit: glcE (ABE85_21340); glycolate dehydrogenase iron-sulfur subunit: glcF (ABE85_21355).
Glyoxylate + L-Glutamate <=> 2-Oxoglutarate + Glycine. Glycine + 2-Oxoglutarate <=> Glyoxylate + L-Glutamate (R00372, EC 2.6.1.-). Catalysed by 2-aminoadipate transaminase: ABE85_21090.
Glyoxylate <=> Glycine. L-Alanine + Glyoxylate <=> Pyruvate + Glycine (R00369, EC 2.6.1.-). Catalysed by 2-aminoadipate transaminase: ABE85_21090.
Hydroxypyruvate <=> D-Glycerate. D-Glycerate + NADP+ <=> Hydroxypyruvate + NADPH + H+ (R01392, EC 1.1.1.79, 1.1.1.81). Catalysed by glyoxylate/hydroxypyruvate/2-ketogluconate reductase: ABE85_15295.
D-Ribulose 1-phosphate <=> Glycerone phosphate. D-Ribulose 1-phosphate <=> Glycerone phosphate + Glycolaldehyde (R12696, EC 4.1.2.17). Catalysed by L-fuculose-phosphate aldolase: ABE85_04525.
Thiamin monophosphate <=> Thiamin diphosphate. ATP + Thiamin monophosphate <=> ADP + Thiamin diphosphate (R00617, EC 2.7.4.16). Catalysed by thiamine-monophosphate kinase: ABE85_24685.
Demethylmenaquinol <=> Menaquinol. Demethylmenaquinol + S-Adenosyl-L-methionine <=> Menaquinol + S-Adenosyl-L-homocysteine (R09736, EC 2.1.1.163). Catalysed by demethylmenaquinone methyltransferase / 2-methoxy-6-polyprenyl-1,4-benzoquinol methylase: ABE85_16985.
D-Xylulose <=> D-Xylulose 5-phosphate. ATP + D-Xylulose <=> ADP + D-Xylulose 5-phosphate (R01639, EC 2.7.1.17). Catalysed by xylulokinase: ABE85_04530.
Cob(II)yrinate a,c diamide <=> Adenosyl cobyrinate a,c diamide. 2 ATP + 2 Cob(II)yrinate a,c diamide + [Reduced NADPH---hemoprotein reductase] <=> 2 Triphosphate + 2 Adenosyl cobyrinate a,c diamide + [Oxidized NADPH---hemoprotein reductase] (R12184, EC 2.5.1.17). Catalysed by cob(I)alamin adenosyltransferase: ABE85_22810.
Adenosyl cobyrinate hexaamide <=> Adenosyl cobinamide. ATP + Adenosyl cobyrinate hexaamide + (R)-1-Aminopropan-2-ol <=> ADP + Orthophosphate + Adenosyl cobinamide (R07302, EC 6.3.1.10). Catalysed by adenosylcobinamide-phosphate synthase: ABE85_02920.
Adenosyl cobyrinate hexaamide <=> Adenosyl cobinamide phosphate. Adenosyl cobyrinate hexaamide + D-1-Aminopropan-2-ol O-phosphate + ATP <=> Adenosyl cobinamide phosphate + ADP + Orthophosphate (R06529, EC 6.3.1.10). Catalysed by adenosylcobinamide-phosphate synthase: ABE85_02920.
trans-3-Hydroxycinnamate <=> trans-2,3-Dihydroxycinnamate. trans-3-Hydroxycinnamate + Oxygen + NADH + H+ <=> trans-2,3-Dihydroxycinnamate + H2O + NAD+ (R06787, EC 1.14.13.127). Catalysed by 3-(3-hydroxy-phenyl)propionate hydroxylase: ABE85_00305.
Coproporphyrin III <=> Fe-coproporphyrin III. Fe-coproporphyrin III + 2 H+ <=> Coproporphyrin III + Fe2+ (R11329, EC 4.99.1.9). Catalysed by protoporphyrin/coproporphyrin ferrochelatase: ABE85_13515.
Pyruvate <=> L-Alanine. L-Alanine + 2-Oxoglutarate <=> Pyruvate + L-Glutamate (R00258, EC 2.6.1.2). Catalysed by alanine-synthesizing transaminase: ABE85_04125.
Anthraniloyl-CoA <=> 2-Methylquinolin-4-ol. Anthraniloyl-CoA + 2 Malonyl-CoA <=> 2-Methylquinolin-4-ol + 3 CO2 + 3 CoA (R12049, EC 2.3.1.-). Catalysed by acyl carrier protein: ABE85_12325, ABE85_17475, ABE85_20995, ABE85_21000.

Name of this pathway: Metabolic pathways - Mitsuaria sp. 7
KEGG pathway miu01100
